Triacylglycerol Degradation TG(16:0/20:1(11Z)/20:0) (SMP0012571, PW013434)

Organism: Arabidopsis thaliana
Category: Metabolic

Description:
In higher plants, the primary seed storage reserve is triacylglycerol rather than carbohydrates. Thus, triacylglycerol degradation is an important pathway from which plants obtain energy for growth. First, triacylglycerol lipase, an enzyme localized to the oil body (storage vacuole) membrane, catalyzes the conversion of a triglyceride into a 1,2-diglyceride. Second, the predicted enzyme diglyceride lipase (coloured orange in the image) is theorized to catalyze the conversion of a 1,2-diglyceride iinto a 2-acylglycerol. Third, a 2-acylglycerol is spontaneously converted into a 1-monoglyceride. Fourth, acylhydrolase catalyzes the conversion of a 1-monoglyceride into glycerol. Fifth, glycerol kinase catalyzes the conversion of glycerol into glycerol 3-phosphate. Sixth, glycerol-3-phosphate dehydrogenase (coloured dark green in the image), localized to the mitochondrial inner membrane, catalyzes the conversion of glycerol 3-phosphate into glycerone phosphate.

Reactions:
1. TG(16:0/20:1(11Z)/20:0) + Water => DG(16:0/20:1(11Z)/0:0) + Arachidic acid + Hydrogen Ion; catalyst: triacylglycerol lipase (SDP1); EC 3.1.1.3
2. DG(16:0/20:1(11Z)/0:0) + Water => Palmitic acid + Hydrogen Ion + MG(0:0/20:1(11Z)/0:0); catalyst: diglyceride lipase (?); EC 3.1.1.34/3.1.1.79
3. MG(0:0/20:1(11Z)/0:0) => MG(20:1(11Z)/0:0/0:0); spontaneous
4. Water + MG(20:1(11Z)/0:0/0:0) => Glycerol + Hydrogen Ion + 11Z-Eicosenoic acid; catalyst: acylhydrolase (DSEL); EC 3.1.1.23
5. Glycerol + Adenosine triphosphate <=> Adenosine diphosphate + Hydrogen Ion + Glycerol 3-phosphate; catalyst: glycerol kinase (NHO1); EC 2.7.1.30
6. Transport: Glycerol 3-phosphate [Cytosol] => Glycerol 3-phosphate [Mitochondrial Inner Membrane]; transporter: glycerol 3-phosphate transporter (?)
7. Glycerol 3-phosphate + an electron-transfer quinone => Glycerone phosphate + electron-transfer quinol; catalyst: glycerol-3-phosphate dehydrogenase (SDP6); EC 1.1.5.3

Linked pathways:
diacylglycerol and triacylglycerol biosynthesis via TG(16:0/20:1(11Z)/20:0)

Proteins:
glycerol kinase (NHO1, Q9M8L4); acylhydrolase (DSEL, O49523); glycerol 3-phosphate transporter (?, Z0Z000); glycerol-3-phosphate dehydrogenase (SDP6, Q9SS48); diglyceride lipase (?, Z0Z000); triacylglycerol lipase (SDP1, Q9LZA6)

Metabolites:
11Z-Eicosenoic acid; Adenosine diphosphate; Adenosine triphosphate; Arachidic acid; DG(16:0/20:1(11Z)/0:0); Glycerol; Glycerol 3-phosphate; Glycerone phosphate; Hydrogen Ion; MG(0:0/20:1(11Z)/0:0); MG(20:1(11Z)/0:0/0:0); Palmitic acid; TG(16:0/20:1(11Z)/20:0); Water; an electron-transfer quinone; electron-transfer quinol

References:
PMID 22303259, PMID 21477884, PMID 14756771, PMID 12586344